A KEGG organism pathway
Organism: Blattabacterium sp. (Blatta orientalis) (Prokaryotes > Bacteria > Bacteroidota > Blattabacterium)
The steps and any description are KEGG's general ones. This genome's genes are matched to them by orthology.

[Reactions]
* D-Alanine => D-Alanyl-D-alanine. ATP + 2 D-Alanine <=> ADP + Orthophosphate + D-Alanyl-D-alanine (R01150, EC 6.3.2.4). Catalysed by D-alanine-D-alanine ligase: BLBBOR_128.
* D-Glutamate => UDP-N-acetylmuramoyl-L-alanyl-D-glutamate. ATP + UDP-N-acetylmuramoyl-L-alanine + D-Glutamate <=> ADP + Orthophosphate + UDP-N-acetylmuramoyl-L-alanyl-D-glutamate (R02783, EC 6.3.2.9). Catalysed by UDP-N-acetylmuramoylalanine--D-glutamate ligase: BLBBOR_385.
* L-Glutamate <=> D-Glutamate (R00260, EC 5.1.1.3). Catalysed by glutamate racemase: BLBBOR_407.
* LL-2,6-Diaminoheptanedioate <=> meso-2,6-Diaminoheptanedioate (R02735, EC 5.1.1.7). Catalysed by diaminopimelate epimerase: BLBBOR_394.
* meso-2,6-Diaminoheptanedioate => L-Lysine. meso-2,6-Diaminoheptanedioate <=> L-Lysine + CO2 (R00451, EC 4.1.1.20). Catalysed by diaminopimelate decarboxylase: BLBBOR_330.

The pathway described above: D-Amino acid metabolism - Blattabacterium sp. (Blatta orientalis)
KEGG pathway bbq00470
Class: Metabolism > Metabolism of other amino acids
